Lipoic acid metabolism - Candidatus Karelsulcia muelleri SMDSEM
KEGG pathway sms00785
Organism: Candidatus Karelsulcia muelleri SMDSEM (Prokaryotes > Bacteria > Bacteroidota > Karelsulcia)
Genes are placed on KEGG's reference pathway by orthology. The organism may not use every step.
Class: Metabolism > Metabolism of cofactors and vitamins

[Pyruvate oxidation, pyruvate => acetyl-CoA (module M00307, complete in this genome)]
1. Pyruvate + Thiamin diphosphate => 2-(alpha-Hydroxyethyl)thiamine diphosphate. Pyruvate + Thiamin diphosphate <=> 2-(alpha-Hydroxyethyl)thiamine diphosphate + CO2 (R00014, EC 1.2.4.1). Catalysed by pyruvate dehydrogenase E1 component subunit alpha: acoA (SMDSEM_265); pyruvate dehydrogenase E1 component subunit beta: acoB (SMDSEM_222).
2. 2-(alpha-Hydroxyethyl)thiamine diphosphate + Enzyme N6-(lipoyl)lysine <=> [Dihydrolipoyllysine-residue acetyltransferase] S-acetyldihydrolipoyllysine + Thiamin diphosphate (R03270, EC 1.2.4.1). Catalysed by pyruvate dehydrogenase E1 component subunit alpha: acoA; pyruvate dehydrogenase E1 component subunit beta: acoB.
3. [Dihydrolipoyllysine-residue acetyltransferase] S-acetyldihydrolipoyllysine => Acetyl-CoA + Enzyme N6-(dihydrolipoyl)lysine. Acetyl-CoA + Enzyme N6-(dihydrolipoyl)lysine <=> CoA + [Dihydrolipoyllysine-residue acetyltransferase] S-acetyldihydrolipoyllysine (R02569, EC 2.3.1.12). Catalysed by pyruvate dehydrogenase E2 component (dihydrolipoyllysine-residue acetyltransferase): aceF (SMDSEM_266).
  Alternative to steps 1-3: Pyruvate => Acetyl-CoA. Pyruvate + CoA + NAD+ <=> Acetyl-CoA + CO2 + NADH + H+ (R00209, EC 1.2.1.104). Catalysed by pyruvate dehydrogenase E1 component subunit alpha: acoA; pyruvate dehydrogenase E1 component subunit beta: acoB; dihydrolipoyl dehydrogenase: lpdA (SMDSEM_108), lpdA (SMDSEM_186); pyruvate dehydrogenase E2 component (dihydrolipoyllysine-residue acetyltransferase): aceF.
4. Enzyme N6-(dihydrolipoyl)lysine <=> Enzyme N6-(lipoyl)lysine. Enzyme N6-(dihydrolipoyl)lysine + NAD+ <=> Enzyme N6-(lipoyl)lysine + NADH + H+ (R07618, EC 1.8.1.4). Catalysed by dihydrolipoyl dehydrogenase: lpdA.

[Lipoic acid biosynthesis, plants and bacteria, octanoyl-ACP => dihydrolipoyl-E2/H (module M00881, complete in this genome)]
1. Octanoyl-[acp] => [Lipoyl-carrier protein E2]-N6-octanoyl-L-lysine. Octanoyl-[acp] + Lipoyl-carrier protein E2 <=> [Lipoyl-carrier protein E2]-N6-octanoyl-L-lysine + Acyl-carrier protein (R12427, EC 2.3.1.181). Catalysed by lipoyl(octanoyl) transferase: lipB (SMDSEM_001).
2. [Lipoyl-carrier protein E2]-N6-octanoyl-L-lysine => Enzyme N6-(dihydrolipoyl)lysine. [Lipoyl-carrier protein E2]-N6-octanoyl-L-lysine + [Fe-S] cluster scaffold protein carrying a [4Fe-4S]2+ cluster + 2 S-Adenosyl-L-methionine + 2 Reduced [2Fe-2S] ferredoxin + 8 H+ <=> Enzyme N6-(dihydrolipoyl)lysine + [Fe-S] cluster scaffold protein + 2 Hydrogen sulfide + 4 Fe2+ + 2 L-Methionine + 2 5'-Deoxyadenosine + 2 Oxidized [2Fe-2S] ferredoxin (R12423, EC 2.8.1.8). Catalysed by lipoyl synthase: lipA (SMDSEM_159).
3. From the substrate of step 1: Octanoyl-[acp] => [Glycine cleavage system H]-N6-octanoyl-L-lysine. Octanoyl-[acp] + Glycine cleavage system H <=> [Glycine cleavage system H]-N6-octanoyl-L-lysine + Acyl-carrier protein (R12428, EC 2.3.1.181). Catalysed by lipoyl(octanoyl) transferase: lipB.
4. [Glycine cleavage system H]-N6-octanoyl-L-lysine => Dihydrolipoylprotein. [Glycine cleavage system H]-N6-octanoyl-L-lysine + [Fe-S] cluster scaffold protein carrying a [4Fe-4S]2+ cluster + 2 S-Adenosyl-L-methionine + 2 Reduced [2Fe-2S] ferredoxin + 8 H+ <=> Dihydrolipoylprotein + [Fe-S] cluster scaffold protein + 2 Hydrogen sulfide + 4 Fe2+ + 2 L-Methionine + 2 5'-Deoxyadenosine + 2 Oxidized [2Fe-2S] ferredoxin (R12424, EC 2.8.1.8). Catalysed by lipoyl synthase: lipA.

[Further reactions]
  Dihydrolipoylprotein <=> Lipoylprotein. Dihydrolipoylprotein + NAD+ <=> Lipoylprotein + NADH + H+ (R03815, EC 1.8.1.4). Catalysed by dihydrolipoyl dehydrogenase: lpdA.
  2-Oxoglutarate + Thiamin diphosphate => 3-Carboxy-1-hydroxypropyl-ThPP. 2-Oxoglutarate + Thiamin diphosphate <=> 3-Carboxy-1-hydroxypropyl-ThPP + CO2 (R00621, EC 1.2.4.2). Catalysed by 2-oxoglutarate dehydrogenase E1 component: sucA (SMDSEM_191).
  3-Carboxy-1-hydroxypropyl-ThPP + Enzyme N6-(lipoyl)lysine <=> [Dihydrolipoyllysine-residue succinyltransferase] S-succinyldihydrolipoyllysine + Thiamin diphosphate (R03316, EC 1.2.4.2). Catalysed by 2-oxoglutarate dehydrogenase E1 component: sucA.
  [Dihydrolipoyllysine-residue succinyltransferase] S-glutaryldihydrolipoyllysine => Enzyme N6-(dihydrolipoyl)lysine + Glutaryl-CoA. Glutaryl-CoA + Enzyme N6-(dihydrolipoyl)lysine <=> CoA + [Dihydrolipoyllysine-residue succinyltransferase] S-glutaryldihydrolipoyllysine (R02571, EC 2.3.1.61). Catalysed by 2-oxoglutarate dehydrogenase E2 component (dihydrolipoamide succinyltransferase): sucB (SMDSEM_192).
  [Dihydrolipoyllysine-residue succinyltransferase] S-succinyldihydrolipoyllysine => Succinyl-CoA + Enzyme N6-(dihydrolipoyl)lysine. Succinyl-CoA + Enzyme N6-(dihydrolipoyl)lysine <=> CoA + [Dihydrolipoyllysine-residue succinyltransferase] S-succinyldihydrolipoyllysine (R02570, EC 2.3.1.61). Catalysed by 2-oxoglutarate dehydrogenase E2 component (dihydrolipoamide succinyltransferase): sucB.

[Modules complete in this genome]
  Pyruvate oxidation, pyruvate => acetyl-CoA (M00307)
  Lipoic acid biosynthesis, plants and bacteria, octanoyl-ACP => dihydrolipoyl-E2/H (M00881)
